Peptidoglycan biosynthesis in Lactiplantibacillus plantarum 16
Subsystem of Lactobacillus plantarum 16 (Tjmoutinho/Lactobacillus), a genome-scale metabolic model of Lactiplantibacillus plantarum 16. It holds 7 reactions and 5 genes.
The model file names no subsystems; reactions are grouped by the subsystem or pathway that their identifiers have in BiGG, VMH, KEGG or MetaCyc, so a group may be only a fragment of its pathway.

reaction | equation | compartment | EC | gene rule | PMID
UDP-N-acetylmuramoyl-L-alanyl-D-glutamate:L-lysine gamma-ligase (ADP-forming) | ATP + L-Lysine + UDP-N-acetylmuramoyl-L-alanyl-D-glutamate ⇌ ADP + Phosphate + H+ + UDP-N-acetylmuramoyl-L-alanyl-D-glutamyl-L-lysine | cytosol | 6.3.2.7 | 1327988_._3_._peg_._1233 | -
Undecaprenyl-diphosphate phosphohydrolase | H2O + Bactoprenyl diphosphate → Phosphate + 2 H+ + Undecaprenylphosphate | cytosol | 3.6.1.27 | 1327988_._3_._peg_._2740 | -
UDPMurAc(oyl-L-Ala-D-gamma-Glu-L-Lys-D-Ala-D-Ala):undecaprenyl-phosphate phospho-N-acetylmuramoyl-pentapeptide-transferase | Undecaprenylphosphate + UDPMurAc(oyl-L-Ala-D-gamma-Glu-L-Lys-D-Ala-D-Ala) ⇌ UMP + MurAc(oyl-L-Ala-D-gamma-Glu-L-Lys-D-Ala-D-Ala)-diphospho- undecaprenol | cytosol | 2.7.8.13 | 1327988_._3_._peg_._1779 | -
UDP-N-acetylmuramoyl-L-alanyl-gamma-D-glutamyl-meso-2,6-diaminopimeloyl-D-alanyl-D-alanine:undecaprenyl-phosphate phospho-N-acetylmuramoyl-pentapeptide-transferase | Undecaprenylphosphate + UDP-N-acetylmuramoyl-L-alanyl-D-glutamyl-6-carboxy-L-lysyl-D-alanyl- D-alanine ⇌ UMP + Undecaprenyl-diphospho-N-acetylmuramoyl-L-alanyl-D-glutamyl-meso-2-6-diaminopimeloyl-D-alanyl-D-alanine | cytosol | 2.7.8.13 | 1327988_._3_._peg_._1779 | -
UDP-N-acetyl-D-glucosamine:undecaprenyl-diphospho-N-acetylmuramoyl-L-alanyl-gamma-D-glutamyl-meso-2,6-diaminopimeloyl-D-alanyl-D-alanine 4-beta-N-acetylglucosaminlytransferase | UDP-N-acetylglucosamine + Undecaprenyl-diphospho-N-acetylmuramoyl-L-alanyl-D-glutamyl-meso-2-6-diaminopimeloyl-D-alanyl-D-alanine ⇌ UDP + Undecaprenyl-diphospho-N-acetylmuramoyl--N-acetylglucosamine-L-ala-D-glu-meso-2-6-diaminopimeloyl-D-ala-D-ala | cytosol | 2.4.1.227 | 1327988_._3_._peg_._1777 | -
UDP-N-acetyl-D-glucosamine:N-acetyl-alpha-D-muramyl(oyl-L-Ala-gamma-D-Glu-L-Lys-D-Ala-D-Ala)-diphosphoundecaprenol 4-beta-N-acetylglucosaminlytransferase | UDP-N-acetylglucosamine + MurAc(oyl-L-Ala-D-gamma-Glu-L-Lys-D-Ala-D-Ala)-diphospho- undecaprenol ⇌ UDP + Undecaprenyl-diphospho-N-acetylmuramoyl-(N-acetylglucosamine)-L-alanyl-gamma-D-glutamyl-L-lysyl-D-alanyl-D-alanine | cytosol | 2.4.1.227 | 1327988_._3_._peg_._1777 | -
Undecaprenyl-diphospho-N-acetylmuramoyl-(N-acetylglucosamine)-L-alanyl-gamma-D-glutamyl-L-lysyl-D-alanyl-D-alanine:ammonia ligase (ADP-forming) | ATP + NH3 + Undecaprenyl-diphospho-N-acetylmuramoyl-(N-acetylglucosamine)-L-alanyl-gamma-D-glutamyl-L-lysyl-D-alanyl-D-alanine → ADP + Phosphate + H+ + Undecaprenyl-diphospho-N-acetylmuramoyl-(N-acetylglucosamine)-L-alanyl-D-isoglutaminyl-L-lysyl-D-alanyl-D-alanine | cytosol | 6.3.5.- | 1327988_._3_._peg_._1243 | -

Genes: 1327988_._3_._peg_._1777, 1327988_._3_._peg_._1779, 1327988_._3_._peg_._1233, 1327988_._3_._peg_._1243, 1327988_._3_._peg_._2740